One subsystem of 796943.122 (emmamglass/ProbioticsAndWomensHealth), a genome-scale metabolic model of Oribacterium parvum ACB1: 10 reactions and 4 genes.
The model file names no subsystems; reactions are grouped by the subsystem or pathway that their identifiers have in BiGG, VMH, KEGG or MetaCyc, so a group may be only a fragment of its pathway.
The model names genes by KEGG entries, such as tim:GMBLW1_10780. These are probably homologs, not this organism's own genes.

reaction | equation | compartment | EC | gene rule | PMID
NAD-dependent threonine 4-phosphate dehydrogenase | 4-(Phosphonooxy)-threonine + NAD <-> 2-Amino-3-oxo-4-phosphonooxybutyrate + NADH + H+ | cytosol | 1.1.1.262 | tim:GMBLW1_10780 | -
rxn05116 | H+ + 2-Amino-3-oxo-4-phosphonooxybutyrate -> 3-Amino-2-oxopropyl phosphate + CO2 | cytosol | - | tim:GMBLW1_10780 | -
Pyridoxine:oxygen oxidoreductase (deaminating) | Pyridoxol + O2 -> Pyridoxal + H2O2 | cytosol | 1.1.3.12, 1.4.3.5 | suln:FJR47_07360 | -
Rxnbwi-11.D | ATP + Pyridoxal <-> ADP + Pyridoxal phosphate + H+ | cytosol | 2.7.1.35 | pdn:HMPREF9137_0429 | -
Pyridoxamine:oxygen oxidoreductase (deaminating) | PM + H2O + O2 -> NH3 + H2O2 + Pyridoxal | cytosol | 1.4.3.5 | suln:FJR47_07360 | -
O-Phospho-4-hydroxy-L-threonine phospho-lyase (adding water) | H2O + 4-(Phosphonooxy)-threonine -> 4-Hydroxy-L-threonine + Phosphate | cytosol | 4.2.3.1 | csh:Closa_0463 | -
2.7.1.35 (Plastidal) | ATP + Pyridoxol <-> ADP + H+ + Pyridoxine phosphate | cytosol | 2.7.1.-, 2.7.1.35 | pdn:HMPREF9137_0429 | -
1.4.3.5 (Plastidal) | Pyridoxine phosphate + O2 -> Pyridoxal phosphate + H2O2 | cytosol | 1.4.3.5 | suln:FJR47_07360 | -
2.7.1.35 (Plastidal) | ATP + PM <-> ADP + H+ + Pyridoxamine phosphate | cytosol | 2.7.1.35 | pdn:HMPREF9137_0429 | -
1.4.3.5 (Plastidal) | Pyridoxamine phosphate + H2O + O2 -> NH3 + Pyridoxal phosphate + H2O2 | cytosol | 1.4.3.5 | suln:FJR47_07360 | -

Genes: tim:GMBLW1_10780, suln:FJR47_07360, csh:Closa_0463, pdn:HMPREF9137_0429

Subsystem: Vitamin B6 metabolism